Methionine and cysteine metabolism in Listeria monocytogenes serotype 7 SLCC 2482
Subsystem of AGORA 1.03 Listeria monocytogenes serotype 7 SLCC 2482, a genome-scale metabolic model of Listeria monocytogenes serotype 7 SLCC 2482. It holds 19 reactions and 15 genes.

- 5 Methyltetrahydropteroyltri L glutamate + S-Adenosyl-L-homocysteine + proton ⇌ S-Adenosyl-L-methionine + Tetrahydropteroyltri L glutamate in the cytosol. Methyltransferase, encoded by 863767.5.peg.1748.
- S-Adenosyl-L-homocysteine + Water ⇌ Adenine + S-Ribosyl-L-homocysteine in the cytosol. S-adenosylhomocysteine nucleosidase reversible (EC 3.2.2.9), encoded by 863767.5.peg.1554 and 863767.5.peg.1554.
- S-Ribosyl-L-homocysteine → 4,5-dihydroxy-2,3-pentanedione + L-homocysteine in the cytosol. S-ribosylhomocysteine cleavage enzyme (EC 4.4.1.21), encoded by 863767.5.peg.1344.
- O-Acetyl-L-homoserine + Reduced thioredoxin + thiosulfate(2-) ⇌ acetate + proton + L-homocysteine + Sulfite + Oxidized thioredoxin in the cytosol. O-Acetyl-L-homoserine acetate-lyase, encoded by 863767.5.peg.1747 or 863767.5.peg.602.
- O-Acetyl-L-serine + Reduced thioredoxin + thiosulfate(2-) ⇌ acetate + L-cysteine + proton + Sulfite + Oxidized thioredoxin in the cytosol. cysteine synthase (Thiosulfate), encoded by 863767.5.peg.225.
- L-cysteine + Water → Hydrogen sulfide + Ammonium + pyruvate in the cytosol. Cysteine Desulfhydrase (EC 4.4.1.1, 4.4.1.28, 4.4.1.8), encoded by 863767.5.peg.1746.
- O-Acetyl-L-homoserine + Hydrogen sulfide → acetate + proton + L-homocysteine in the cytosol. O-acetylhomoserine (thiol)-lyase (EC 2.5.1.49), encoded by 863767.5.peg.1747 or 863767.5.peg.602.
- 5 Methyltetrahydropteroyltri L glutamate + L-homocysteine → L-methionine + Tetrahydropteroyltri L glutamate in the cytosol. 5 methyltetrahydropteroyltriglutamate homocysteine S methyltransferase, encoded by 863767.5.peg.1748 or 863767.5.peg.891.
- ATP + Water + L-methionine → S-Adenosyl-L-methionine + hydrogenphosphate + Diphosphate in the cytosol. Methionine Adenosyltransferase (EC 2.5.1.6), encoded by 863767.5.peg.1730.
- O-Acetyl-L-serine + Hydrogen sulfide → acetate + L-cysteine + proton in the cytosol. cysteine synthase (EC 2.5.1.47, 2.5.1.65), encoded by 863767.5.peg.225.
- O-Acetyl-L-homoserine + L-cysteine → acetate + L-cystathionine + proton in the cytosol. O-Acetyl-L-homoserine succinate-lyase (adding cysteine) (EC 2.5.1.48), encoded by 863767.5.peg.1747.
- L-cystathionine + Water → L-homocysteine + Ammonium + pyruvate in the cytosol. cystathionine b-lyase (EC 4.4.1.8), encoded by 863767.5.peg.1746.
- L-cysteine + O-Succinyl-L-homoserine ⇌ L-cystathionine + proton + Succinate in the cytosol. O-succinylhomoserine lyase reversible, encoded by 863767.5.peg.1747.
- Water + O-Succinyl-L-homoserine ⇌ 2-Oxobutanoate + proton + Ammonium + Succinate in the cytosol. O-succinylhomoserine lyase (elimination), reversible (EC 2.5.1.48, 4.2.99.9, 4.3.1), encoded by 863767.5.peg.1747.
- Hydrogen sulfide + O-Succinyl-L-homoserine → proton + L-homocysteine + Succinate in the cytosol. O-succinylhomoserine lyase (H2S), irreversible (EC 2.5.1.-, 2.5.1.48), encoded by 863767.5.peg.1747.
- Acetyl-CoA + L-homoserine ⇌ O-Acetyl-L-homoserine + Coenzyme A in the cytosol. homoserine O-trans-acetylase (EC 2.3.1.31), encoded by 863767.5.peg.601.
- Acetyl-CoA + L-serine → O-Acetyl-L-serine + Coenzyme A in the cytosol. Serine acetyltransferase (EC 2.3.1.30), encoded by 863767.5.peg.1065 or 863767.5.peg.240.
- 2-keto-4-methylthiobutyrate + L-glutamate(1-) → 2-Oxoglutarate + L-methionine in the cytosol. 2-keto-4-methylthiobutyrate transamination (EC 2.6.1.5, 2.6.1.57), encoded by 863767.5.peg.293.
- L-serine → Ammonium + pyruvate in the cytosol. L-Serine Ammonia-Lyase Ec:4.3.1.17, encoded by 863767.5.peg.1878 and 863767.5.peg.1879.